Lysine degradation in an organism or community that the file does not name
Subsystem of Eremothecium_SEED_model (BioSystemsUM/merlinv4_paper), a genome-scale metabolic model of an organism or community that the file does not name. It holds 8 reactions and 6 genes.
The model file names no subsystems; reactions are grouped by the subsystem or pathway that their identifiers have in BiGG, VMH, KEGG or MetaCyc, so a group may be only a fragment of its pathway.

- L-3-Aminobutyryl-CoA <=> NH3 + H+ + Crotonyl-CoA in the cytosol_0. L-3-Aminobutyryl-CoA ammonia-lyase (EC 4.3.1.14), encoded by maker_Scaffold_221-snap-gene-0.95-mRNA-1.
- 2-Oxo-6-aminocaproate => H2O + H+ + delta1-Piperideine-2-carboxylate in the cytosol_0. 6-Amino-2-oxohexanoate cyclation, encoded by unknown gene.
- S-Adenosyl-L-methionine + Protein lysine <=> S-Adenosyl-homocysteine + H+ + Protein N6-methyl-L-lysine in the cytosol_0. rxn06515 (EC 2.1.1.43, 2.1.1.59, 2.1.1.60), encoded by genemark_Scaffold_1298-abinit-gene-0.10-mRNA-1.
- S-Adenosyl-L-methionine + Protein N6,N6-dimethyl-L-lysine <=> S-Adenosyl-homocysteine + Protein N6,N6,N6-trimethyl-L-lysine in the cytosol_0. S-Adenosyl-L-methionine:cytochrome-c-L-lysine N6-methyltransferase (EC 2.1.1.43, 2.1.1.59, 2.1.1.60), encoded by genemark_Scaffold_1298-abinit-gene-0.10-mRNA-1.
- S-Adenosyl-L-methionine + Protein N6-methyl-L-lysine <=> S-Adenosyl-homocysteine + H+ + Protein N6,N6-dimethyl-L-lysine in the cytosol_0. S-Adenosyl-L-methionine:cytochrome-c-L-lysine N6-methyltransferase (EC 2.1.1.43, 2.1.1.59, 2.1.1.60), encoded by genemark_Scaffold_1298-abinit-gene-0.10-mRNA-1.
- D-Lysine <=> 2,5-Diaminohexanoate in the cytosol_0. D-2,6-Diaminohexanoic acid 5,6-aminomutase (EC 5.4.3.4), encoded by maker_Scaffold_2123-augustus-gene-0.11-mRNA-1.
- H2O + NADP + Lysopine <=> NADPH + Pyruvate + L-Lysine + H+ in the cytosol_0. N2 D 1 carboxylethyl L lysine NADP plus oxidoreductase L lysine forming (EC 1.5.1.16), encoded by maker_Scaffold_1550-augustus-gene-0.38-mRNA-1 or maker_Scaffold_520-augustus-gene-0.189-mRNA-1.
- L-Lysine + H+ => CO2 + Cadaverine in the cytosol_0. L lysine carboxy lyase cadaverine forming (EC 4.1.1.18), encoded by maker_Scaffold_196-augustus-gene-0.105-mRNA-1.

Genes: maker_Scaffold_196-augustus-gene-0.105-mRNA-1, maker_Scaffold_221-snap-gene-0.95-mRNA-1, genemark_Scaffold_1298-abinit-gene-0.10-mRNA-1, maker_Scaffold_2123-augustus-gene-0.11-mRNA-1, maker_Scaffold_1550-augustus-gene-0.38-mRNA-1, maker_Scaffold_520-augustus-gene-0.189-mRNA-1